Carbapenem biosynthesis - Bacillus sp. R45
KEGG pathway bacx00332
Organism: Bacillus sp. R45 (Prokaryotes > Bacteria > Bacilli > Bacillus)
The steps and any description are KEGG's general ones. This genome's genes are matched to them by orthology.
Only part of this genome's gene assignments is listed here.
Class: Metabolism > Biosynthesis of other secondary metabolites

Carbapenems are broad-spectrum beta-lactam antibiotics, which are often considered as the antibiotics of last resort. A naturally occurring carbapenem, thienamycin, was first discovered in Streptomyces cattleya. This diagram shows how a simple carbapenem, carbapenem-3-carboxylate, is synthesized from malonyl-CoA and pyrroline-5-carboxylate. For structurally complex carbapenems, such as thienamycin, olivanic acid, epi-thienamycin and carbapenems of the OA-6129 group, uncertainty remains about the mechanism and timing for the inversion of the C-5 carbapenam bridgehead, the desaturation of the C-2/C-3 bond and the attachment of the C-2 and C-6 side chains.

Reactions:
L-Glutamate => L-Glutamyl 5-phosphate. ATP + L-Glutamate <=> ADP + L-Glutamyl 5-phosphate (R00239, EC 2.7.2.11). Catalysed by glutamate 5-kinase: proB (L3V45_06480).
